Nitrogen metabolism in an organism or community that the file does not name
Subsystem of Aliivibrio_sp_A2_bc49_testmultiplegenomes (TheMEMOLab/SalmonMicrobialGenomeAtlas_SMGA), a genome-scale metabolic model of an organism or community that the file does not name. It holds 3 reactions and 2 genes.

1. NADH:hydroxylamine oxidoreductase
   H2O + NAD+ + Ammonium <-> 2 H+ + Hydroxylamine + NADH  (cytosol)
   Genes: Aliivibrio_sp._A2_bc49__testmultiplegenomes.RAST.CDS.3833

2. nitric oxide dioxygenase, EC 1.14.12.17
   NADH + 2 Nitric oxide + 2 O2 -> H+ + NAD+ + 2 Nitrate  (cytosol)
   Genes: Aliivibrio_sp._A2_bc49__testmultiplegenomes.RAST.CDS.2680

3. nitric oxide dioxygenase, EC 1.14.12.17
   NADPH + 2 Nitric oxide + 2 O2 -> H+ + NADP+ + 2 Nitrate  (cytosol)
   Genes: Aliivibrio_sp._A2_bc49__testmultiplegenomes.RAST.CDS.2680